iCHO_K1_published (KontoravdiLab/Bilevel-strain-design): FOLATE METABOLISM
Organism: an organism or community that the file does not name
58 reactions and 10 genes.

1. 5-formethyltetrahydrofolate cyclo-ligase (FTHFCL), EC 6.3.3.2
   5-formyltetrahydrofolate(2-) + ATP(4-) → ADP(3-) + 5,10-Methenyltetrahydrofolate + phosphate  (cytosol)
   Genes: 100758328

2. methenyltetrahydrofolate cyclohydrolase (MTHFC), EC 1.5.1.15, 3.5.4.9
   H2O + 5,10-Methenyltetrahydrofolate ⇌ 10-Formyltetrahydrofolate + H+  (cytosol)
   Genes: 100763862

3. folylpolyglutamate synthetase (10fthf) (FPGS7)
   10-Formyltetrahydrofolate + 4 ATP(4-) + 4 L-glutamate(1-) → 10-formyltetrahydrofolate-[Glu](5) + 4 ADP(3-) + 4 H+ + 4 phosphate  (cytosol)
   Genes: 100689022

4. folylpolyglutamate synthetase (10fthf) (FPGS8)
   10-formyltetrahydrofolate-[Glu](5) + ATP(4-) + L-glutamate(1-) → 10-formyltetrahydrofolate-[Glu](6) + ADP(3-) + H+ + phosphate  (cytosol)
   Genes: 100689022

5. folylpolyglutamate synthetase (10fthf) (FPGS9)
   10-formyltetrahydrofolate-[Glu](6) + ATP(4-) + L-glutamate(1-) → 10-formyltetrahydrofolate-[Glu](7) + ADP(3-) + H+ + phosphate  (cytosol)
   Genes: 100689022

6. methylenetetrahydrofolate dehydrogenase (NAD) (MTHFD2), EC 1.5.1.15
   5,10-Methylenetetrahydrofolate + NAD(1-) ⇌ 5,10-Methenyltetrahydrofolate + NADH(2-)  (cytosol)

7. methylenetetrahydrofolate dehydrogenase (NADP) (MTHFD), EC 1.5.1.5
   5,10-Methylenetetrahydrofolate + NADP(-3) ⇌ 5,10-Methenyltetrahydrofolate + NADPH(-4)  (cytosol)
   Genes: 100763862

8. dihydrofolate reductase (DHFR), EC 1.5.1.3
   7,8-Dihydrofolate + H+ + NADPH(-4) ⇌ NADP(-3) + 5,6,7,8-Tetrahydrofolate  (cytosol)
   Genes: 100689028

9. Formate-tetrahydrofolate ligase (FTHFL)
   ATP(4-) + Formate + 5,6,7,8-Tetrahydrofolate → 10-Formyltetrahydrofolate + ADP(3-) + phosphate  (cytosol)
   Genes: 100763862

10. folylpolyglutamate synthetase (FPGS)
   4 ATP(4-) + 4 L-glutamate(1-) + 5,6,7,8-Tetrahydrofolate → pentaglutamyl folate (THF) + 4 ADP(3-) + 4 H+ + 4 phosphate  (cytosol)
   Genes: 100689022

11. folylpolyglutamate synthetase (FPGS2)
   pentaglutamyl folate (THF) + ATP(4-) + L-glutamate(1-) → hexaglutamyl folate (THF) + ADP(3-) + H+ + phosphate  (cytosol)
   Genes: 100689022

12. folylpolyglutamate synthetase (FPGS3)
   hexaglutamyl folate (THF) + ATP(4-) + L-glutamate(1-) → heptaglutamyl folate (THF) + ADP(3-) + H+ + phosphate  (cytosol)
   Genes: 100689022

13. folylpolyglutamyl synthetase EC:6.3.2.17 (r1382)
   6 ATP(4-) + 6 L-glutamate(1-) + 6 H2O + 5,6,7,8-Tetrahydrofolate → THF-hexaglutamate + 6 ADP(3-) + 6 phosphate  (cytosol)

14. gamma-glutamyl hydrolase EC:3.4.19.9 (r1383)
   THF-hexaglutamate → 6 L-glutamate(1-) + 5,6,7,8-Tetrahydrofolate  (cytosol)

15. folylpolyglutamate synthetase (DHF) (FPGS5)
   pentaglutamyl folate (DHF) + ATP(4-) + L-glutamate(1-) → hexaglutamyl folate (DHF) + ADP(3-) + H+ + phosphate  (cytosol)
   Genes: 100689022

16. folylpolyglutamate synthetase (DHF) (FPGS6)
   hexaglutamyl folate (DHF) + ATP(4-) + L-glutamate(1-) → heptaglutamyl folate (DHF) + ADP(3-) + H+ + phosphate  (cytosol)
   Genes: 100689022

17. folylpolyglutamate synthetase (DHF) (FPGS4)
   4 ATP(4-) + 7,8-Dihydrofolate + 4 L-glutamate(1-) → pentaglutamyl folate (DHF) + 4 ADP(3-) + 4 H+ + 4 phosphate  (cytosol)
   Genes: 100689022

18. folate reductase (FOLR2), EC 1.5.1.3
   Folate + NADPH(-4) → 7,8-Dihydrofolate + NADP(-3)  (cytosol)
   Genes: 100689028

19. 5,6,7,8-Tetrahydrofolate:NAD+ oxidoreductase One carbon pool by folate EC:1.5.1.3 (r0224)
   7,8-Dihydrofolate + H+ + NADH(2-) → NAD(1-) + 5,6,7,8-Tetrahydrofolate  (cytosol)

20. 5-methyltetrahydrofolate:NAD+ oxidoreductase One carbon pool by folate / Methane metabolism EC:1.5.1.20 (r0792)
   5-Methyltetrahydrofolate + NAD(1-) ⇌ 2 H+ + 5,10-Methylenetetrahydrofolate + NADH(2-)  (cytosol)

21. 5,10-methylenetetrahydrofolatereductase (NADPH) (MTHFR3), EC 1.5.1.20
   2 H+ + 5,10-Methylenetetrahydrofolate + NADPH(-4) → 5-Methyltetrahydrofolate + NADP(-3)  (cytosol)
   Genes: 100774930

22. Dihydrofolate:NAD+ oxidoreductase Folate biosynthesis EC:1.5.1.3 (r0512)
   7,8-Dihydrofolate + NAD(1-) ⇌ Folate + NADH(2-)  (cytosol)

23. Gamma-glutamyl hydrolase (10FTHF7GLU), extracellular (GGH_10FTHF7GLUe)
   10-formyltetrahydrofolate-[Glu](7) + H2O → 10-formyltetrahydrofolate-[Glu](6) + L-glutamate(1-)  (extracellular space)
   Genes: 100751581

24. Gamma-glutamyl hydrolase (10FTHF6GLU), extracellular (GGH_10FTHF6GLUe)
   10-formyltetrahydrofolate-[Glu](6) + H2O → 10-formyltetrahydrofolate-[Glu](5) + L-glutamate(1-)  (extracellular space)
   Genes: 100751581

25. Gamma-glutamyl hydrolase (10FTHF5GLU), extracellular (GGH_10FTHF5GLUe)
   10-formyltetrahydrofolate-[Glu](5) + 4 H2O → 10-Formyltetrahydrofolate + 4 L-glutamate(1-)  (extracellular space)
   Genes: 100751581

26. Gamma-glutamyl hydrolase (10FTHF7GLU), lysosomal (GGH_10FTHF7GLUl)
   10-formyltetrahydrofolate-[Glu](7) + H2O → 10-formyltetrahydrofolate-[Glu](6) + L-glutamate(1-)  (lysosome)
   Genes: 100751581

27. Gamma-glutamyl hydrolase (10FTHF6GLU), lysosomal (GGH_10FTHF6GLUl)
   10-formyltetrahydrofolate-[Glu](6) + H2O → 10-formyltetrahydrofolate-[Glu](5) + L-glutamate(1-)  (lysosome)
   Genes: 100751581

28. Gamma-glutamyl hydrolase (10FTHF5GLU), lysosomal (GGH_10FTHF5GLUl)
   10-formyltetrahydrofolate-[Glu](5) + 4 H2O → 10-Formyltetrahydrofolate + 4 L-glutamate(1-)  (lysosome)
   Genes: 100751581

29. Gamma-glutamyl hydrolase (7DHF), extracellular (GGH_7DHFe)
   heptaglutamyl folate (DHF) + H2O → hexaglutamyl folate (DHF) + L-glutamate(1-)  (extracellular space)
   Genes: 100751581

30. Gamma-glutamyl hydrolase (6DHF), extracellular (GGH_6DHFe)
   hexaglutamyl folate (DHF) + H2O → pentaglutamyl folate (DHF) + L-glutamate(1-)  (extracellular space)
   Genes: 100751581

31. Gamma-glutamyl hydrolase (5DHF), extracellular (GGH_5DHFe)
   pentaglutamyl folate (DHF) + 4 H2O → 7,8-Dihydrofolate + 4 L-glutamate(1-)  (extracellular space)
   Genes: 100751581

32. Gamma-glutamyl hydrolase (7DHF), lysosomal (GGH_7DHFl)
   heptaglutamyl folate (DHF) + H2O → hexaglutamyl folate (DHF) + L-glutamate(1-)  (lysosome)
   Genes: 100751581

33. Gamma-glutamyl hydrolase (6DHF), lysosomal (GGH_6DHFl)
   hexaglutamyl folate (DHF) + H2O → pentaglutamyl folate (DHF) + L-glutamate(1-)  (lysosome)
   Genes: 100751581

34. Gamma-glutamyl hydrolase (5DHF), lysosomal (GGH_5DHFl)
   pentaglutamyl folate (DHF) + 4 H2O → 7,8-Dihydrofolate + 4 L-glutamate(1-)  (lysosome)
   Genes: 100751581

35. Gamma-glutamyl hydrolase (7THF), extracellular (GGH_7THFe)
   heptaglutamyl folate (THF) + H2O → hexaglutamyl folate (THF) + L-glutamate(1-)  (extracellular space)
   Genes: 100751581

36. Gamma-glutamyl hydrolase (6THF), extracellular (GGH_6THFe)
   hexaglutamyl folate (THF) + H2O → pentaglutamyl folate (THF) + L-glutamate(1-)  (extracellular space)
   Genes: 100751581

37. Gamma-glutamyl hydrolase (5THF), extracellular (GGH_5THFe)
   pentaglutamyl folate (THF) + 4 H2O → 4 L-glutamate(1-) + 5,6,7,8-Tetrahydrofolate  (extracellular space)
   Genes: 100751581

38. Gamma-glutamyl hydrolase (7THF), lysosomal (GGH_7THFl)
   heptaglutamyl folate (THF) + H2O → hexaglutamyl folate (THF) + L-glutamate(1-)  (lysosome)
   Genes: 100751581

39. Gamma-glutamyl hydrolase (6THF), lysosomal (GGH_6THFl)
   hexaglutamyl folate (THF) + H2O → pentaglutamyl folate (THF) + L-glutamate(1-)  (lysosome)
   Genes: 100751581

40. Gamma-glutamyl hydrolase (5THF), lysosomal (GGH_5THFl)
   pentaglutamyl folate (THF) + 4 H2O → 4 L-glutamate(1-) + 5,6,7,8-Tetrahydrofolate  (lysosome)
   Genes: 100751581

41. methylenetetrahydrofolate dehydrogenase (NAD), mitochondrial (MTHFD2m), EC 1.5.1.15
   5,10-Methylenetetrahydrofolate + NAD(1-) ⇌ 5,10-Methenyltetrahydrofolate + NADH(2-)  (mitochondria)
   Genes: 100770086

42. methenyltetrahydrifikate cyclohydrolase, mitochondrial (MTHFCm), EC 1.5.1.15, 3.5.4.9
   H2O + 5,10-Methenyltetrahydrofolate ⇌ 10-Formyltetrahydrofolate + H+  (mitochondria)
   Genes: 100770086 or 100767336 or 100760811

43. folylpolyglutamate synthetase (10fthf), mitochondrial (FPGS7m)
   10-Formyltetrahydrofolate + 4 ATP(4-) + 4 L-glutamate(1-) → 10-formyltetrahydrofolate-[Glu](5) + 4 ADP(3-) + 4 H+ + 4 phosphate  (mitochondria)
   Genes: 100689022

44. folylpolyglutamate synthetase (10fthf), mitochondrial (FPGS8m)
   10-formyltetrahydrofolate-[Glu](5) + ATP(4-) + L-glutamate(1-) → 10-formyltetrahydrofolate-[Glu](6) + ADP(3-) + H+ + phosphate  (mitochondria)
   Genes: 100689022

45. folylpolyglutamate synthetase (10fthf), mitochondrial (FPGS9m)
   10-formyltetrahydrofolate-[Glu](6) + ATP(4-) + L-glutamate(1-) → 10-formyltetrahydrofolate-[Glu](7) + ADP(3-) + H+ + phosphate  (mitochondria)
   Genes: 100689022

46. methylenetetrahydrofolate dehydrogenase (NADP), mitochondrial (MTHFDm), EC 1.5.1.5
   5,10-Methylenetetrahydrofolate + NADP(-3) ⇌ 5,10-Methenyltetrahydrofolate + NADPH(-4)  (mitochondria)
   Genes: 100767336 or 100770086

47. S-Aminomethyldihydrolipoylprotein:(6S)-tetrahydrofolate aminomethyltransferase (ammonia-forming) One carbon pool by folate EC:2.1.2.10 (r0522)
   H2O + 5,10-Methenyltetrahydrofolate → 5-formyltetrahydrofolate(2-) + H+  (mitochondria)

48. 5-Formyltetrahydrofolate cyclo-ligase (ADP-forming) One carbon pool by folate EC:6.3.3.2 (r0523)
   5-formyltetrahydrofolate(2-) + ATP(4-) → ADP(3-) + 5,10-Methenyltetrahydrofolate + phosphate  (mitochondria)

49. 5,6,7,8-Tetrahydrofolate:NADP+ oxidoreductase One carbon pool by folate / Folate biosynthesis EC:1.5.1.3 (r0226)
   7,8-Dihydrofolate + H+ + NADPH(-4) → NADP(-3) + 5,6,7,8-Tetrahydrofolate  (mitochondria)

50. formate-tetrahydrofolate ligase, mitochondrial (FTHFLm)
   ATP(4-) + Formate + 5,6,7,8-Tetrahydrofolate → 10-Formyltetrahydrofolate + ADP(3-) + phosphate  (mitochondria)
   Genes: 100767336

51. folylpolyglutamate synthetase, mitochondrial (FPGSm)
   4 ATP(4-) + 4 L-glutamate(1-) + 5,6,7,8-Tetrahydrofolate → pentaglutamyl folate (THF) + 4 ADP(3-) + 4 H+ + 4 phosphate  (mitochondria)
   Genes: 100689022

52. folylpolyglutamate synthetase, mitochondrial (FPGS2m)
   pentaglutamyl folate (THF) + ATP(4-) + L-glutamate(1-) → hexaglutamyl folate (THF) + ADP(3-) + H+ + phosphate  (mitochondria)
   Genes: 100689022

53. folylpolyglutamate synthetase, mitochondrial (FPGS3m)
   hexaglutamyl folate (THF) + ATP(4-) + L-glutamate(1-) → heptaglutamyl folate (THF) + ADP(3-) + H+ + phosphate  (mitochondria)
   Genes: 100689022

54. Dihydrofolate:NADP+ oxidoreductase One carbon pool by folate / Folate biosynthesis EC:1.5.1.3 (r0514)
   Folate + NADPH(-4) → 7,8-Dihydrofolate + NADP(-3)  (mitochondria)

55. folylpolyglutamate synthetase (DHF), mitochondrial (FPGS4m)
   4 ATP(4-) + 7,8-Dihydrofolate + 4 L-glutamate(1-) → pentaglutamyl folate (DHF) + 4 ADP(3-) + 4 H+ + 4 phosphate  (mitochondria)
   Genes: 100689022

56. folylpolyglutamate synthetase (DHF), mitochondrial (FPGS5m)
   pentaglutamyl folate (DHF) + ATP(4-) + L-glutamate(1-) → hexaglutamyl folate (DHF) + ADP(3-) + H+ + phosphate  (mitochondria)
   Genes: 100689022

57. folylpolyglutamate synthetase (DHF), mitochondrial (FPGS6m)
   hexaglutamyl folate (DHF) + ATP(4-) + L-glutamate(1-) → heptaglutamyl folate (DHF) + ADP(3-) + H+ + phosphate  (mitochondria)
   Genes: 100689022

58. formimidoyltransferase cyclodeaminase (FTCD), EC 4.3.1.4
   5-Formiminotetrahydrofolate + 2 H+ → 5,10-Methenyltetrahydrofolate + Ammonium  (cytosol)
   Genes: 100754097